Lactobacillus agilis strain UMNLA8 (Tjmoutinho/Lactobacillus): Folate biosynthesis
Organism: Ligilactobacillus agilis
4 reactions and 3 genes.
The model file names no subsystems; reactions are grouped by the subsystem or pathway that their identifiers have in BiGG, VMH, KEGG or MetaCyc, so a group may be only a fragment of its pathway.

1. 2-amino-4-hydroxy-6-hydroxymethyl-7,8-dihydropteridine-diphosphate:4-aminobenzoate 2-amino-4-hydroxydihydropteridine-6-methenyltransferase, EC 2.5.1.15
   ABEE + 2-Amino-4-hydroxy-6-hydroxymethyl-7-8-dihydropteridinediphosphate -> PPi + H+ + Dihydropteroate  (cytosol)
   Genes: 1601_._8_._peg_._988 or 1601_._8_._peg_._989

2. 2-amino-4-hydroxy-6-hydroxymethyl-7,8-dihydropteridine:4-aminobenzoate 2-amino-4-hydroxydihydropteridine-6-methenyltransferase, EC 2.5.1.15
   ABEE + 6-hydroxymethyl dihydropterin <-> H2O + Dihydropteroate  (cytosol)
   Genes: 1601_._8_._peg_._988 or 1601_._8_._peg_._989

3. 7,8-dihydropteroate:L-glutamate ligase (ADP-forming), EC 6.3.2.12, 6.3.2.17
   ATP + L-Glutamate + Dihydropteroate -> ADP + Phosphate + H+ + Dihydrofolate  (cytosol)
   Genes: 1601_._8_._peg_._1338 and 1601_._8_._peg_._1338

4. Tetrahydrofolate:L-glutamate gamma-ligase (ADP-forming), EC 6.3.2.17
   ATP + L-Glutamate + Tetrahydrofolate -> ADP + Phosphate + H+ + THF-L-glutamate  (cytosol)
   Genes: 1601_._8_._peg_._1338 and 1601_._8_._peg_._1338